A KEGG organism pathway
Organism: Klebsiella variicola DX120E (Prokaryotes > Bacteria > Enterobacteria > Klebsiella)
Genes are placed on KEGG's reference pathway by orthology. The organism may not use every step.

## Reaction sequence 1 (genes listed for only part of it)
1) L-Glutamate => 4-Aminobutanoate. Reaction R00261. No gene is listed for this step.
2) 4-Aminobutanoate <=> Succinate semialdehyde. 4-Aminobutanoate + 2-Oxoglutarate <=> Succinate semialdehyde + L-Glutamate (R01648, EC 2.6.1.19). Catalysed by 4-aminobutyrate aminotransferase: KR75_06685; 4-aminobutyrate aminotransferase / (S)-3-amino-2-methylpropionate transaminase / 5-aminovalerate transaminase: KR75_13085.
3) Succinate semialdehyde => Succinate. Succinate semialdehyde + NAD+ + H2O <=> Succinate + NADH + H+ (R00713, EC 1.2.1.16, 1.2.1.24). Catalysed by succinate-semialdehyde dehydrogenase / glutarate-semialdehyde dehydrogenase: KR75_11360, KR75_13090, gabD (KR75_17230); succinate-semialdehyde dehydrogenase: KR75_20680. Alternatively: Succinate semialdehyde + NADP+ + H2O <=> Succinate + NADPH + H+ (R00714, EC 1.2.1.16, 1.2.1.79). Catalysed by succinate-semialdehyde dehydrogenase / glutarate-semialdehyde dehydrogenase: KR75_11360, KR75_13090, gabD; succinate-semialdehyde dehydrogenase: KR75_20680.

## Further reactions
L-Glutamate <=> Ammonia + 2-Oxoglutarate. L-Glutamate + NAD+ + H2O <=> 2-Oxoglutarate + Ammonia + NADH + H+ (R00243, EC 1.4.1.3). Catalysed by glutamate dehydrogenase (NAD(P)+): KR75_19830.
L-Glutamate <=> Ammonia + 2-Oxoglutarate. L-Glutamate + NADP+ + H2O <=> 2-Oxoglutarate + Ammonia + NADPH + H+ (R00248, EC 1.4.1.13, 1.4.1.3, 1.4.1.4). Catalysed by glutamate dehydrogenase (NAD(P)+): KR75_19830; glutamate dehydrogenase (NADP+): KR75_18625; glutamate synthase (NADPH) large chain: KR75_05660; glutamate synthase (NADPH) small chain: KR75_05665.
L-Glutamine + 2-Oxoglutarate => L-Glutamate. 2 L-Glutamate + NADP+ <=> L-Glutamine + 2-Oxoglutarate + NADPH + H+ (R00114, EC 1.4.1.13). Catalysed by glutamate synthase (NADPH) large chain: KR75_05660; glutamate synthase (NADPH) small chain: KR75_05665.
L-Glutamate => L-Glutamine. ATP + L-Glutamate + Ammonia <=> ADP + Orthophosphate + L-Glutamine (R00253, EC 6.3.1.2). Catalysed by glutamine synthetase: KR75_08405.
L-Glutamine => Ammonia + L-Glutamate. L-Glutamine + H2O <=> L-Glutamate + Ammonia (R00256, EC 3.5.1.2, 6.3.5.5). Catalysed by glutaminase: KR75_20685; carbamoyl-phosphate synthase large subunit: KR75_11955; carbamoyl-phosphate synthase small subunit: KR75_11950.
L-Glutamine => Carbamoyl phosphate. 2 ATP + L-Glutamine + HCO3- + H2O <=> 2 ADP + Orthophosphate + L-Glutamate + Carbamoyl phosphate (R00575, EC 6.3.5.5). Catalysed by carbamoyl-phosphate synthase large subunit: KR75_11955; carbamoyl-phosphate synthase small subunit: KR75_11950.
2-Oxoglutaramate => 2-Oxoglutarate. 2-Oxoglutaramate + H2O <=> 2-Oxoglutarate + Ammonia (R00269, EC 3.5.1.3). Catalysed by omega-amidase: KR75_12975.
L-Glutamine => D-Glucosamine 6-phosphate. L-Glutamine + D-Fructose 6-phosphate <=> L-Glutamate + D-Glucosamine 6-phosphate (R00768, EC 2.6.1.16). Catalysed by glutamine---fructose-6-phosphate transaminase (isomerizing): KR75_08190.
L-Glutamine => 5-Phosphoribosylamine. 5-Phosphoribosylamine + Diphosphate + L-Glutamate <=> L-Glutamine + 5-Phospho-alpha-D-ribose 1-diphosphate + H2O (R01072, EC 2.4.2.14). Catalysed by amidophosphoribosyltransferase: KR75_01030.
(S)-1-Pyrroline-5-carboxylate <=> L-Glutamate. (S)-1-Pyrroline-5-carboxylate + NAD+ + 2 H2O <=> L-Glutamate + NADH + H+ (R00707, EC 1.2.1.88). Catalysed by RHH-type transcriptional regulator, proline utilization regulon repressor / proline dehydrogenase / delta 1-pyrroline-5-carboxylate dehydrogenase: putA (KR75_17375).
(S)-1-Pyrroline-5-carboxylate <=> L-Glutamate. (S)-1-Pyrroline-5-carboxylate + NADP+ + 2 H2O <=> L-Glutamate + NADPH + H+ (R00708, EC 1.2.1.88). Catalysed by RHH-type transcriptional regulator, proline utilization regulon repressor / proline dehydrogenase / delta 1-pyrroline-5-carboxylate dehydrogenase: putA.
L-Alanine <=> Pyruvate. L-Alanine + 2-Oxoglutarate <=> Pyruvate + L-Glutamate (R00258, EC 2.6.1.2). Catalysed by alanine-synthesizing transaminase: KR75_00925.
2-Oxosuccinamate => Oxaloacetate. 2-Oxosuccinamate + H2O <=> Oxaloacetate + Ammonia (R00348, EC 3.5.1.3). Catalysed by omega-amidase: KR75_12975.
L-Aspartate <=> Oxaloacetate. L-Aspartate + 2-Oxoglutarate <=> Oxaloacetate + L-Glutamate (R00355, EC 2.6.1.1). Catalysed by aspartate aminotransferase: KR75_25800, KR75_18330; aspartate aminotransferase: KR75_16930.
L-Aspartate => Oxaloacetate. L-Aspartate + H2O + Oxygen <=> Oxaloacetate + Ammonia + Hydrogen peroxide (R00357, EC 1.4.3.16). Catalysed by L-aspartate oxidase: KR75_02015.
L-Aspartate => L-Asparagine. ATP + L-Aspartate + Ammonia <=> AMP + Diphosphate + L-Asparagine (R00483, EC 6.3.1.1). Catalysed by aspartate--ammonia ligase: KR75_08265.
L-Asparagine => L-Aspartate. L-Asparagine + H2O <=> L-Aspartate + Ammonia (R00485, EC 3.5.1.1). Catalysed by L-asparaginase: KR75_18590, KR75_18220; L-asparaginase / beta-aspartyl-peptidase: KR75_16265.
L-Aspartate => Fumarate. L-Aspartate <=> Fumarate + Ammonia (R00490, EC 4.3.1.1). Catalysed by aspartate ammonia-lyase: KR75_10160.
L-Aspartate <=> L-Asparagine. ATP + L-Aspartate + L-Glutamine + H2O <=> AMP + Diphosphate + L-Asparagine + L-Glutamate (R00578, EC 6.3.5.4). Catalysed by asparagine synthase (glutamine-hydrolysing): asnB (KR75_15415).
L-Aspartate => N6-(1,2-Dicarboxyethyl)-AMP. GTP + IMP + L-Aspartate <=> GDP + Orthophosphate + N6-(1,2-Dicarboxyethyl)-AMP (R01135, EC 6.3.4.4). Catalysed by adenylosuccinate synthase: KR75_10395.
N6-(1,2-Dicarboxyethyl)-AMP => Fumarate. N6-(1,2-Dicarboxyethyl)-AMP <=> Fumarate + AMP (R01083, EC 4.3.2.2). Catalysed by adenylosuccinate lyase: KR75_25815, KR75_17830.
L-Aspartate => N-Carbamoyl-L-aspartate. Carbamoyl phosphate + L-Aspartate <=> Orthophosphate + N-Carbamoyl-L-aspartate (R01397, EC 2.1.3.2). Catalysed by aspartate carbamoyltransferase catalytic subunit: KR75_10790; aspartate carbamoyltransferase regulatory subunit: KR75_10785.
L-Aspartate => N-(L-Arginino)succinate. ATP + L-Citrulline + L-Aspartate <=> AMP + Diphosphate + N-(L-Arginino)succinate (R01954, EC 6.3.4.5). Catalysed by argininosuccinate synthase: KR75_05440.
N-(L-Arginino)succinate => Fumarate. N-(L-Arginino)succinate <=> Fumarate + L-Arginine (R01086, EC 4.3.2.1). Catalysed by argininosuccinate lyase: KR75_08770.

The pathway described above: Alanine, aspartate and glutamate metabolism - Klebsiella variicola DX120E
KEGG pathway kvd00250
Class: Metabolism > Amino acid metabolism
